One subsystem of Pseudomonas_aeruginosa_W91453_SEED_model (liaochen1988/Source_code_for_Pseudomonas_Metabolomics_Paper), a genome-scale metabolic model of Pseudomonas aeruginosa: 7 reactions and 10 genes.
The model file names no subsystems; reactions are grouped by the subsystem or pathway that their identifiers have in BiGG, VMH, KEGG or MetaCyc, so a group may be only a fragment of its pathway.

reaction | equation | compartment | EC | gene rule | PMID
chenodeoxycholoyltaurine amidohydrolase | H2O + Taurochenodeoxycholate <=> Taurine + Chenodiol | cytosol_0 | 3.5.1.24, 3.5.1.74 | fig|287.6639.peg.6075 or fig|287.6639.peg.4955 or fig|287.6639.peg.6788 or fig|287.6639.peg.6734 | -
Taurocholate amidohydrolase | H2O + Taurocholate <=> Taurine + Cholate | cytosol_0 | 3.5.1.24 | fig|287.6639.peg.6075 or fig|287.6639.peg.4955 or fig|287.6639.peg.6734 or fig|287.6639.peg.6788 | -
choloyl-CoA hydrolase | H2O + Choloyl-CoA <=> CoA + 2 H+ + Cholate | cytosol_0 | 3.1.2.27 | fig|287.6639.peg.5021 | -
Glycocholate amidohydrolase | H2O + Glycocholate <=> Glycine + Cholate | cytosol_0 | 3.5.1.24 | fig|287.6639.peg.6734 or fig|287.6639.peg.6788 or fig|287.6639.peg.6075 or fig|287.6639.peg.4955 | -
Glycochenodeoxycholate amidohydrolase | H2O + Glycochenodeoxycholate <=> Glycine + Chenodiol | cytosol_0 | 3.5.1.24 | fig|287.6639.peg.4955 or fig|287.6639.peg.6075 or fig|287.6639.peg.6788 or fig|287.6639.peg.6734 | -
3alpha 7alpha 12alpha 24 tetrahydroxy 5beta cholestanoyl CoA NAD oxidoreductase | NAD + 3alpha,7alpha,12alpha,24-Tetrahydroxy-5beta-cholestanoyl-CoA <=> NADH + H+ + 3alpha,7alpha,12alpha-Trihydroxy-5beta-24-oxocholestanoyl-CoA | cytosol_0 | 1.1.1.35 | fig|287.6639.peg.6393 or fig|287.6639.peg.3021 or fig|287.6639.peg.3961 or fig|287.6639.peg.4076 or fig|287.6639.peg.2095 | -
3alpha 7alpha 24 trihydroxy 5beta cholestanoyl CoA NAD oxidoreductase | NAD + 3alpha,7alpha,24-Trihydroxy-5beta-cholestanoyl-CoA <=> NADH + H+ + 3alpha,7alpha-Dihydroxy-5beta-24-oxocholestanoyl-CoA | cytosol_0 | 1.1.1.35 | fig|287.6639.peg.6393 or fig|287.6639.peg.3961 or fig|287.6639.peg.3021 or fig|287.6639.peg.2095 or fig|287.6639.peg.4076 | -

Subsystem: Primary bile acid biosynthesis